# Biosynthesis of cofactors - Microbulbifer harenosus CGMCC 1.13584
KEGG pathway mhau01240
Organism: Microbulbifer harenosus CGMCC 1.13584
The steps and any description are KEGG's general ones. This genome's genes are matched to them by orthology.
Only part of this genome's gene assignments is listed here.
Class: Pathway map

[Reactions]
  L-Glutamate => L-Glutamyl-tRNA(Glu). tRNA(Glu) + L-Glutamate + ATP <=> L-Glutamyl-tRNA(Glu) + Diphosphate + AMP (R05578, EC 6.1.1.17). Catalysed by glutamyl-tRNA synthetase: gltX (ACONUD_01065).
  L-Glutamyl-tRNA(Glu) => (S)-4-Amino-5-oxopentanoate. L-Glutamyl-tRNA(Glu) + NADPH + H+ <=> (S)-4-Amino-5-oxopentanoate + tRNA(Glu) + NADP+ (R04109, EC 1.2.1.70). Catalysed by glutamyl-tRNA reductase: hemA (ACONUD_01580).
  Malonyl-[acp] methyl ester => 3-Ketoglutaryl-[acp] methyl ester. Malonyl-[acp] methyl ester + Malonyl-[acyl-carrier protein] <=> 3-Ketoglutaryl-[acp] methyl ester + CO2 + Acyl-carrier protein (R10115, EC 2.3.1.179). Catalysed by 3-oxoacyl-[acyl-carrier-protein] synthase II: fabF (ACONUD_05520).
  Glutaryl-[acp] methyl ester => 3-Ketopimeloyl-[acp] methyl ester. Glutaryl-[acp] methyl ester + Malonyl-[acyl-carrier protein] <=> 3-Ketopimeloyl-[acp] methyl ester + CO2 + Acyl-carrier protein (R10119, EC 2.3.1.179). Catalysed by 3-oxoacyl-[acyl-carrier-protein] synthase II: fabF.
  GTP => 2,5-Diamino-6-(5-phospho-D-ribosylamino)pyrimidin-4(3H)-one. GTP + 4 H2O <=> Formate + 2,5-Diamino-6-(5-phospho-D-ribosylamino)pyrimidin-4(3H)-one + 2 Orthophosphate (R00425, EC 3.5.4.25). Catalysed by 3,4-dihydroxy 2-butanone 4-phosphate synthase / GTP cyclohydrolase II: ribBA (ACONUD_12150).
  D-Ribulose 5-phosphate => L-3,4-Dihydroxybutan-2-one 4-phosphate. D-Ribulose 5-phosphate <=> L-3,4-Dihydroxybutan-2-one 4-phosphate + Formate (R07281, EC 4.1.99.12). Catalysed by 3,4-dihydroxy 2-butanone 4-phosphate synthase / GTP cyclohydrolase II: ribBA.
  Thiamin monophosphate => Thiamin diphosphate. ATP + Thiamin monophosphate <=> ADP + Thiamin diphosphate (R00617, EC 2.7.4.16). Catalysed by thiamine-monophosphate kinase: thiL (ACONUD_12135).
  O-Phospho-4-hydroxy-L-threonine => 2-Amino-3-oxo-4-phosphonooxybutyrate. O-Phospho-4-hydroxy-L-threonine + NAD+ <=> 2-Amino-3-oxo-4-phosphonooxybutyrate + NADH + H+ (R05681, EC 1.1.1.262). Catalysed by 4-hydroxythreonine-4-phosphate dehydrogenase: pdxA (ACONUD_18040).
  2-Amino-3-oxo-4-phosphonooxybutyrate => 3-Amino-2-oxopropyl phosphate. 2-Amino-3-oxo-4-phosphonooxybutyrate <=> 3-Amino-2-oxopropyl phosphate + CO2 (R07406, EC 1.1.1.262). Catalysed by 4-hydroxythreonine-4-phosphate dehydrogenase: pdxA.
  Orotate + 5-Phospho-alpha-D-ribose 1-diphosphate => Orotidine 5'-phosphate. Orotidine 5'-phosphate + Diphosphate <=> Orotate + 5-Phospho-alpha-D-ribose 1-diphosphate (R01870, EC 2.4.2.10). Catalysed by orotate phosphoribosyltransferase: pyrE (ACONUD_15145).
  L-Glutamate => gamma-L-Glutamyl-L-cysteine. ATP + L-Glutamate + L-Cysteine <=> ADP + Orthophosphate + gamma-L-Glutamyl-L-cysteine (R00894, EC 6.3.2.2). Catalysed by glutamate---cysteine ligase: gshA (ACONUD_14995).
  Chorismate => 4-Amino-4-deoxychorismate. Chorismate + L-Glutamine <=> 4-Amino-4-deoxychorismate + L-Glutamate (R01716, EC 2.6.1.85). Catalysed by para-aminobenzoate synthetase component I: pabB (ACONUD_05405).
  Enzyme N6-(dihydrolipoyl)lysine <=> Enzyme N6-(lipoyl)lysine. Enzyme N6-(dihydrolipoyl)lysine + NAD+ <=> Enzyme N6-(lipoyl)lysine + NADH + H+ (R07618, EC 1.8.1.4). Catalysed by dihydrolipoyl dehydrogenase: lpdA (ACONUD_09065).
  L-Methionine => S-Adenosyl-L-methionine. Orthophosphate + Diphosphate + S-Adenosyl-L-methionine <=> ATP + L-Methionine + H2O (R00177, EC 2.5.1.6). Catalysed by S-adenosylmethionine synthetase: metK (ACONUD_13705).
